Pathway: Biosynthesis of secondary metabolites - Sulfobacillus thermotolerans (part 2 of 2)
KEGG pathway sthr01110
Organism: Sulfobacillus thermotolerans (Prokaryotes > Bacteria > Clostridia > Sulfobacillus)
Genes are placed on KEGG's reference pathway by orthology. The organism may not use every step.

## Further reactions
- Acetyl-CoA <=> Malonyl-CoA. ATP + Acetyl-CoA + HCO3- <=> ADP + Orthophosphate + Malonyl-CoA (R00742, EC 6.4.1.2). Catalysed by acetyl-CoA carboxylase, biotin carboxylase subunit: BXT84_05830; acetyl-CoA carboxylase biotin carboxyl carrier protein: BXT84_09630.
- Acetaldehyde <=> Acetate. Acetaldehyde + NAD+ + H2O <=> Acetate + NADH + H+ (R00710, EC 1.2.1.3). Catalysed by aldehyde dehydrogenase (NAD+): BXT84_07630.
- Acetate <=> Acetyl-CoA. ATP + Acetate + CoA <=> AMP + Diphosphate + Acetyl-CoA (R00235, EC 6.2.1.1). Catalysed by acetyl-CoA synthetase: BXT84_06095, BXT84_07480, BXT84_08040, BXT84_10020, BXT84_12030.
- Propanoyl-CoA + Acetyl-CoA <=> 2-Methylacetoacetyl-CoA. Propanoyl-CoA + Acetyl-CoA <=> CoA + 2-Methylacetoacetyl-CoA (R00927, EC 2.3.1.16). Catalysed by acetyl-CoA acyltransferase: BXT84_07390.
- cis-beta-D-Glucosyl-2-hydroxycinnamate <=> cis-2-Hydroxycinnamate. cis-beta-D-Glucosyl-2-hydroxycinnamate + H2O <=> cis-2-Hydroxycinnamate + D-Glucose (R04998, EC 3.2.1.21). Catalysed by beta-glucosidase: BXT84_03205, BXT84_14660, BXT84_15025.
- Malonyl-CoA <=> Dodecanoyl-[acyl-carrier protein]. Malonyl-CoA + Acetyl-CoA <=> Dodecanoyl-[acyl-carrier protein] (R11671). Catalysed by 3-oxoacyl-[acyl-carrier protein] reductase: BXT84_03800, BXT84_05320, BXT84_06035, BXT84_07595, BXT84_08025, BXT84_11720, BXT84_11935, BXT84_15800; enoyl-[acyl-carrier protein] reductase I: BXT84_10095; [acyl-carrier-protein] S-malonyltransferase: BXT84_11715.
- L-Aspartate <=> Oxaloacetate. L-Aspartate + 2-Oxoglutarate <=> Oxaloacetate + L-Glutamate (R00355, EC 2.6.1.1). Catalysed by aspartate aminotransferase: BXT84_11220.
- Phosphoenolpyruvate + Glycerone <=> Pyruvate + Glycerone phosphate (R01012, EC 2.7.1.121). Catalysed by phosphoenolpyruvate---glycerone phosphotransferase subunit DhaK: BXT84_10470.
- Pyruvate <=> Phosphoenolpyruvate. ATP + Pyruvate <=> ADP + Phosphoenolpyruvate (R00200, EC 2.7.1.40). Catalysed by pyruvate kinase: BXT84_11170.
- Pyruvate <=> Acetyl-CoA. Pyruvate + CoA + NAD+ <=> Acetyl-CoA + CO2 + NADH + H+ (R00209, EC 1.2.1.104). Catalysed by pyruvate dehydrogenase E1 component subunit alpha: BXT84_12385, BXT84_13685; pyruvate dehydrogenase E1 component subunit beta: BXT84_12390, BXT84_13690; dihydrolipoyl dehydrogenase: BXT84_00975, BXT84_01035, BXT84_01885, BXT84_13485; pyruvate dehydrogenase E2 component (dihydrolipoyllysine-residue acetyltransferase): BXT84_12395, BXT84_13695.
- Pyruvate <=> Acetyl-CoA. 2 Reduced ferredoxin + Acetyl-CoA + CO2 + 2 H+ <=> 2 Oxidized ferredoxin + Pyruvate + CoA (R01196, EC 1.2.7.11). Catalysed by 2-oxoglutarate/2-oxoacid ferredoxin oxidoreductase subunit alpha: BXT84_14445; 2-oxoglutarate/2-oxoacid ferredoxin oxidoreductase subunit beta: BXT84_14450.
- L-Tyrosine <=> 3-(4-Hydroxyphenyl)pyruvate. L-Tyrosine + 2-Oxoglutarate <=> 3-(4-Hydroxyphenyl)pyruvate + L-Glutamate (R00734, EC 2.6.1.1, 2.6.1.9). Catalysed by aspartate aminotransferase: BXT84_11220; histidinol-phosphate aminotransferase: BXT84_04390, BXT84_10415.
- Dimethylallyl diphosphate <=> tRNA containing 6-isopentenyladenosine. Dimethylallyl diphosphate + tRNA adenine <=> Diphosphate + tRNA containing 6-isopentenyladenosine (R01122, EC 2.5.1.75). Catalysed by tRNA dimethylallyltransferase: BXT84_07330.
- Dimethylallyl diphosphate <=> 1-Hydroxy-2-methyl-2-butenyl 4-diphosphate. Dimethylallyl diphosphate + 2 Oxidized ferredoxin + H2O <=> 1-Hydroxy-2-methyl-2-butenyl 4-diphosphate + 2 Reduced ferredoxin + 2 H+ (R08210, EC 1.17.7.4). Catalysed by 4-hydroxy-3-methylbut-2-en-1-yl diphosphate reductase: BXT84_08130.
- Menaquinone <=> Menaquinol. Menaquinone + H+ + NADH <=> Menaquinol + NAD+ (R02964, EC 1.6.5.2). Catalysed by NAD(P)H dehydrogenase (quinone): BXT84_06020.
- Phylloquinol <=> Phylloquinone. Phylloquinone + NADH + H+ <=> Phylloquinol + NAD+ (R03816, EC 1.6.5.2). Catalysed by NAD(P)H dehydrogenase (quinone): BXT84_06020.
- L-Valine <=> 3-Methyl-2-oxobutanoic acid. L-Valine + H2O + NAD+ <=> 3-Methyl-2-oxobutanoic acid + Ammonia + NADH + H+ (R01434, EC 1.4.1.9). Catalysed by leucine dehydrogenase: BXT84_05915.
- L-Isoleucine <=> (S)-3-Methyl-2-oxopentanoic acid. L-Isoleucine + NAD+ + H2O <=> (S)-3-Methyl-2-oxopentanoic acid + Ammonia + NADH + H+ (R02196, EC 1.4.1.9). Catalysed by leucine dehydrogenase: BXT84_05915.
- 2-Oxoglutarate <=> Succinyl-CoA. 2 Reduced ferredoxin + Succinyl-CoA + CO2 + 2 H+ <=> 2 Oxidized ferredoxin + 2-Oxoglutarate + CoA (R01197, EC 1.2.7.11, 1.2.7.3). Catalysed by 2-oxoglutarate/2-oxoacid ferredoxin oxidoreductase subunit alpha: BXT84_14445; 2-oxoglutarate/2-oxoacid ferredoxin oxidoreductase subunit beta: BXT84_14450.
- 2-Oxoglutarate <=> Succinyl-CoA. 2-Oxoglutarate + CoA + NAD+ <=> Succinyl-CoA + CO2 + NADH + H+ (R08549, EC 1.2.1.105). Catalysed by 2-oxoglutarate dehydrogenase E1 component: BXT84_08405; dihydrolipoyl dehydrogenase: BXT84_00975, BXT84_01035, BXT84_01885, BXT84_13485; 2-oxoglutarate dehydrogenase E2 component (dihydrolipoamide succinyltransferase): BXT84_08400.
- L-Glutamate <=> 2-Oxoglutarate. 2 L-Glutamate + NADP+ <=> L-Glutamine + 2-Oxoglutarate + NADPH + H+ (R00114, EC 1.4.1.13). Catalysed by glutamate synthase (NADPH) large chain: BXT84_12035.
- L-Glutamate <=> L-Glutamyl 5-phosphate. ATP + L-Glutamate <=> ADP + L-Glutamyl 5-phosphate (R00239, EC 2.7.2.11). Catalysed by glutamate 5-kinase: BXT84_06355.
- L-Glutamate <=> N-Acetyl-L-glutamate. Acetyl-CoA + L-Glutamate <=> CoA + N-Acetyl-L-glutamate (R00259, EC 2.3.1.1). Catalysed by amino-acid N-acetyltransferase: BXT84_07140; glutamate N-acetyltransferase / amino-acid N-acetyltransferase: BXT84_04895.
- N-Acetyl-L-glutamate <=> N-Acetyl-L-glutamate 5-phosphate. ATP + N-Acetyl-L-glutamate <=> ADP + N-Acetyl-L-glutamate 5-phosphate (R02649, EC 2.7.2.8). Catalysed by acetylglutamate kinase: BXT84_04900.
- Uroporphyrinogen I <=> Coproporphyrinogen I. Uroporphyrinogen I <=> Coproporphyrinogen I + 4 CO2 (R04972, EC 4.1.1.37). Catalysed by uroporphyrinogen decarboxylase: BXT84_04800.
- Coproporphyrinogen III <=> Coproporphyrin III. Coproporphyrinogen III + 3 Oxygen <=> Coproporphyrin III + 3 Hydrogen peroxide (R04178, EC 1.3.3.15). Catalysed by protoporphyrinogen/coproporphyrinogen III oxidase: BXT84_04810.
- Protoporphyrin <=> Magnesium protoporphyrin. ATP + Protoporphyrin + Magnesium cation + H2O <=> ADP + Orthophosphate + Magnesium protoporphyrin + 2 H+ (R03877, EC 6.6.1.1). Catalysed by magnesium chelatase subunit D: BXT84_08880.
- Heme <=> Heme O. Heme + H2O + trans,trans-Farnesyl diphosphate <=> Heme O + Diphosphate (R07411, EC 2.5.1.141). Catalysed by heme o synthase: BXT84_04635.
- Heme O <=> Heme A. Heme O + H2O + 2 Acceptor <=> Heme A + 2 Reduced acceptor (R07412, EC 1.17.99.9). Catalysed by heme a synthase: BXT84_05960.
- 3-Phospho-D-glycerate <=> 3-Phospho-D-glyceroyl phosphate. ATP + 3-Phospho-D-glycerate <=> ADP + 3-Phospho-D-glyceroyl phosphate (R01512, EC 2.7.2.3). Catalysed by phosphoglycerate kinase: BXT84_02925, BXT84_08020.
- 3-Phospho-D-glycerate <=> 3-Phosphonooxypyruvate. 3-Phospho-D-glycerate + NAD+ <=> 3-Phosphonooxypyruvate + NADH + H+ (R01513, EC 1.1.1.95). Catalysed by D-3-phosphoglycerate dehydrogenase / 2-oxoglutarate reductase: BXT84_08460.
- L-Serine <=> Pyruvate. L-Serine <=> Pyruvate + Ammonia (R00220, EC 4.3.1.19). Catalysed by threonine dehydratase: BXT84_01505.
- L-Serine <=> L-Cysteine. L-Serine + Hydrogen sulfide <=> L-Cysteine + H2O (R00891, EC 4.2.1.22). Catalysed by cystathionine beta-synthase: BXT84_12555.
- L-Serine <=> L-Cystathionine. L-Serine + L-Homocysteine <=> L-Cystathionine + H2O (R01290, EC 4.2.1.22). Catalysed by cystathionine beta-synthase: BXT84_12555.
- L-Cystathionine <=> L-Homocysteine. L-Cystathionine + H2O <=> L-Homocysteine + Ammonia + Pyruvate (R01286, EC 4.4.1.13). Catalysed by cysteine-S-conjugate beta-lyase: BXT84_11880, BXT84_12350.
- L-Homocysteine <=> L-Methionine. 5-Methyltetrahydrofolate + L-Homocysteine <=> Tetrahydrofolate + L-Methionine (R00946, EC 2.1.1.13). Catalysed by methionine synthase / methylenetetrahydrofolate reductase (NADH): BXT84_11910.
- 2-(2'-Methylthio)ethylmalic acid <=> 3-(2'-Methylthio)ethylmalic acid (R08620, EC 4.2.1.170). Catalysed by 3-isopropylmalate/(R)-2-methylmalate dehydratase large subunit: BXT84_08425.
- 2-Oxo-5-methylthiopentanoic acid <=> Homomethionine. 2-Oxo-5-methylthiopentanoic acid + L-Amino acid <=> Homomethionine + 2-Oxo acid (R08622, EC 2.6.1.-). Catalysed by branched-chain amino acid aminotransferase: BXT84_09785, BXT84_12140.
- L-Homocysteine <=> L-Methionine. 5-Methyltetrahydropteroyltri-L-glutamate + L-Homocysteine <=> Tetrahydropteroyltri-L-glutamate + L-Methionine (R04405, EC 2.1.1.14). Catalysed by 5-methyltetrahydropteroyltriglutamate--homocysteine methyltransferase: BXT84_11900, BXT84_11905.
- D-Glycerate <=> 2-Phospho-D-glycerate. D-Glycerate + ATP <=> 2-Phospho-D-glycerate + ADP (R08572, EC 2.7.1.165). Catalysed by glycerate 2-kinase: BXT84_00410, BXT84_05215.
- 2-Phospho-D-glycerate <=> Phosphoenolpyruvate. 2-Phospho-D-glycerate <=> Phosphoenolpyruvate + H2O (R00658, EC 4.2.1.11). Catalysed by enolase 1/2/3: BXT84_02935.
- 2-Phospho-D-glycerate <=> 3-Phospho-D-glycerate (R01518, EC 5.4.2.11). Catalysed by 2,3-bisphosphoglycerate-dependent phosphoglycerate mutase: gpmA (BXT84_08100); 2,3-bisphosphoglycerate-dependent phosphoglycerate mutase: BXT84_05050, BXT84_07545.
- Ammonia <=> L-Glutamine. L-Glutamine + H2O <=> L-Glutamate + Ammonia (R00256, EC 3.5.1.2, 6.3.5.5). Catalysed by carbamoyl-phosphate synthase large subunit: BXT84_11130; carbamoyl-phosphate synthase small subunit: BXT84_11125; phosphoribosylformylglycinamidine synthase subunit PurQ / glutaminase: BXT84_08670.
- L-Proline <=> (S)-1-Pyrroline-5-carboxylate. L-Proline + NAD+ <=> (S)-1-Pyrroline-5-carboxylate + NADH + H+ (R01248, EC 1.5.1.2). Catalysed by pyrroline-5-carboxylate reductase: BXT84_09150.
- L-Proline <=> (S)-1-Pyrroline-5-carboxylate. L-Proline + NADP+ <=> (S)-1-Pyrroline-5-carboxylate + NADPH + H+ (R01251, EC 1.5.1.2). Catalysed by pyrroline-5-carboxylate reductase: BXT84_09150.
- L-Proline <=> (S)-1-Pyrroline-5-carboxylate. L-Proline + Quinone <=> (S)-1-Pyrroline-5-carboxylate + Hydroquinone (R01253, EC 1.5.5.2). Catalysed by proline dehydrogenase: BXT84_02585.
- ATP + Glycerol <=> ADP + sn-Glycerol 3-phosphate (R00847, EC 2.7.1.30). Catalysed by glycerol kinase: BXT84_10465.
- Links D-Glyceraldehyde and D-Glycerate. D-Glyceraldehyde + NAD+ + H2O <=> D-Glycerate + NADH + H+ (R01752, EC 1.2.1.3). Catalysed by aldehyde dehydrogenase (NAD+): BXT84_07630.
- Phosphatidate <=> CDP-diacylglycerol. CTP + Phosphatidate <=> Diphosphate + CDP-diacylglycerol (R01799, EC 2.7.7.41). Catalysed by phosphatidate cytidylyltransferase: BXT84_06845.
- Phosphatidate <=> 1-Acyl-sn-glycerol 3-phosphate. Phosphatidate + CoA <=> 1-Acyl-sn-glycerol 3-phosphate + Acyl-CoA (R02241, EC 2.3.1.51). Catalysed by 1-acyl-sn-glycerol-3-phosphate acyltransferase: BXT84_06600.
- Phosphatidylcholine <=> 1,2-Diacyl-sn-glycerol. Phosphatidylcholine + H2O <=> 1,2-Diacyl-sn-glycerol + Choline phosphate (R01312, EC 3.1.4.3). Catalysed by phospholipase C: BXT84_01280, BXT84_10740.
- Links 1,2-Diacyl-sn-glycerol and Sulfoquinovosyldiacylglycerol. UDP-6-sulfoquinovose + 1,2-Diacyl-sn-glycerol <=> Sulfoquinovosyldiacylglycerol + UDP (R06867). Catalysed by sulfoquinovosyltransferase: BXT84_02785.
- Phosphatidylethanolamine <=> 1,2-Diacyl-sn-glycerol. Phosphatidylethanolamine + H2O <=> 1,2-Diacyl-sn-glycerol + Ethanolamine phosphate (R02052, EC 3.1.4.3). Catalysed by phospholipase C: BXT84_01280, BXT84_10740.
- ADP <=> ATP. ATP + NDP <=> ADP + Nucleoside triphosphate (R00331, EC 2.7.4.6). Catalysed by nucleoside-diphosphate kinase: BXT84_06705.
- L-Glutamate 5-semialdehyde <=> L-Glutamyl 5-phosphate. L-Glutamate 5-semialdehyde + Orthophosphate + NADP+ <=> L-Glutamyl 5-phosphate + NADPH + H+ (R03313, EC 1.2.1.41). Catalysed by glutamate-5-semialdehyde dehydrogenase: BXT84_06360.
- N-Acetyl-L-glutamate 5-semialdehyde <=> N-Acetyl-L-glutamate 5-phosphate. N-Acetyl-L-glutamate 5-semialdehyde + Orthophosphate + NADP+ <=> N-Acetyl-L-glutamate 5-phosphate + NADPH + H+ (R03443, EC 1.2.1.38). Catalysed by N-acetyl-gamma-glutamyl-phosphate reductase: BXT84_04890.
- S-Adenosylmethioninamine + Putrescine <=> Spermidine. S-Adenosylmethioninamine + Putrescine <=> 5'-Methylthioadenosine + Spermidine (R01920, EC 2.5.1.16). Catalysed by spermidine synthase: BXT84_15580, BXT84_15860.
- sn-Glycerol 3-phosphate <=> Glycerone phosphate. sn-Glycerol 3-phosphate + NAD+ <=> Glycerone phosphate + NADH + H+ (R00842, EC 1.1.1.94). Catalysed by glycerol-3-phosphate dehydrogenase (NAD(P)+): BXT84_06625.
- sn-Glycerol 3-phosphate <=> Glycerone phosphate. sn-Glycerol 3-phosphate + NADP+ <=> Glycerone phosphate + NADPH + H+ (R00844, EC 1.1.1.94). Catalysed by glycerol-3-phosphate dehydrogenase (NAD(P)+): BXT84_06625.
- sn-Glycerol 3-phosphate <=> Glycerone phosphate. sn-Glycerol 3-phosphate + FAD <=> Glycerone phosphate + FADH2 (R00848, EC 1.1.5.3). Catalysed by glycerol-3-phosphate dehydrogenase: BXT84_10440; glycerol-3-phosphate dehydrogenase subunit B: BXT84_10445; glycerol-3-phosphate dehydrogenase subunit C: BXT84_08525, BXT84_10450.
- sn-Glycerol 3-phosphate <=> 1-Acyl-sn-glycerol 3-phosphate. Acyl phosphate + sn-Glycerol 3-phosphate <=> 1-Acyl-sn-glycerol 3-phosphate + Orthophosphate (R12241, EC 2.3.1.275). Catalysed by acyl phosphate:glycerol-3-phosphate acyltransferase: BXT84_08630.
- D-Ribulose 5-phosphate <=> D-Xylulose 5-phosphate (R01529, EC 5.1.3.1). Catalysed by ribulose-phosphate 3-epimerase: BXT84_02320.
- 2-Polyprenyl-6-methoxy-1,4-benzoquinone <=> 2-Polyprenyl-3-methyl-6-methoxy-1,4-benzoquinone. 2-Polyprenyl-6-methoxy-1,4-benzoquinone + S-Adenosyl-L-methionine <=> 2-Polyprenyl-3-methyl-6-methoxy-1,4-benzoquinone + S-Adenosyl-L-homocysteine (R08774). Catalysed by demethylmenaquinone methyltransferase / 2-methoxy-6-polyprenyl-1,4-benzoquinol methylase: BXT84_09355.
- D-Fructose 1,6-bisphosphate <=> Glycerone phosphate + D-Glyceraldehyde 3-phosphate (R01068, EC 4.1.2.13). Catalysed by fructose-bisphosphate aldolase, class II: BXT84_06045; fructose-bisphosphate aldolase, class I: BXT84_04490.
- D-Glyceraldehyde 3-phosphate <=> Glycerone phosphate (R01015, EC 5.3.1.1). Catalysed by triosephosphate isomerase (TIM): BXT84_02930.
- D-Glyceraldehyde 3-phosphate <=> 3-Phospho-D-glyceroyl phosphate. D-Glyceraldehyde 3-phosphate + Orthophosphate + NAD+ <=> 3-Phospho-D-glyceroyl phosphate + NADH + H+ (R01061, EC 1.2.1.12). Catalysed by glyceraldehyde 3-phosphate dehydrogenase (phosphorylating): BXT84_02920, BXT84_08015.
- D-Glyceraldehyde 3-phosphate + D-Fructose 6-phosphate <=> D-Erythrose 4-phosphate + D-Xylulose 5-phosphate. D-Fructose 6-phosphate + D-Glyceraldehyde 3-phosphate <=> D-Erythrose 4-phosphate + D-Xylulose 5-phosphate (R01067, EC 2.2.1.1). Catalysed by transketolase: BXT84_09140.
- D-Glyceraldehyde 3-phosphate + Sedoheptulose 7-phosphate <=> D-Xylulose 5-phosphate + D-Ribose 5-phosphate. Sedoheptulose 7-phosphate + D-Glyceraldehyde 3-phosphate <=> D-Ribose 5-phosphate + D-Xylulose 5-phosphate (R01641, EC 2.2.1.1). Catalysed by transketolase: BXT84_09140.
- D-Ribose 5-phosphate <=> 5-Phospho-alpha-D-ribose 1-diphosphate. ATP + D-Ribose 5-phosphate <=> AMP + 5-Phospho-alpha-D-ribose 1-diphosphate (R01049, EC 2.7.6.1). Catalysed by ribose-phosphate pyrophosphokinase: BXT84_01520, BXT84_06350.
- D-Ribose 5-phosphate <=> D-Ribulose 5-phosphate (R01056, EC 5.3.1.6). Catalysed by ribose 5-phosphate isomerase A: BXT84_13460; ribose 5-phosphate isomerase B: BXT84_13025.
- D-Glyceraldehyde 3-phosphate + Sedoheptulose 7-phosphate <=> D-Erythrose 4-phosphate + D-Fructose 6-phosphate. Sedoheptulose 7-phosphate + D-Glyceraldehyde 3-phosphate <=> D-Erythrose 4-phosphate + D-Fructose 6-phosphate (R08575, EC 2.2.1.2). Catalysed by transaldolase / glucose-6-phosphate isomerase: BXT84_09135.
- D-Fructose 6-phosphate <=> D-Fructose 1,6-bisphosphate. D-Fructose 1,6-bisphosphate + H2O <=> D-Fructose 6-phosphate + Orthophosphate (R00762, EC 3.1.3.11). Catalysed by fructose-1,6-bisphosphatase II: BXT84_13080.
- 2-Oxoadipate <=> Glutaryl-CoA. 2-Oxoadipate + CoA + NAD+ <=> Glutaryl-CoA + CO2 + NADH + H+ (R01933, EC 1.2.1.-). Catalysed by dihydrolipoyl dehydrogenase: BXT84_00975, BXT84_01035, BXT84_01885, BXT84_13485; 2-oxoglutarate dehydrogenase E2 component (dihydrolipoamide succinyltransferase): BXT84_08400.
- Glutaryl-CoA <=> Crotonoyl-CoA. Glutaryl-CoA + Electron-transferring flavoprotein <=> Crotonoyl-CoA + Reduced electron-transferring flavoprotein + CO2 (R02488, EC 1.3.8.6). Catalysed by glutaryl-CoA dehydrogenase: BXT84_12090.
- Indole <=> L-Tryptophan. L-Serine + Indole <=> L-Tryptophan + H2O (R00674, EC 4.2.1.20). Catalysed by tryptophan synthase alpha chain: BXT84_11490; tryptophan synthase beta chain: BXT84_11485.
- S-Adenosyl-L-methionine <=> S-Adenosylmethioninamine. S-Adenosyl-L-methionine + H+ <=> S-Adenosylmethioninamine + CO2 (R00178, EC 4.1.1.50). Catalysed by S-adenosylmethionine decarboxylase: BXT84_06700.
- L-Arginine <=> Urea + L-Ornithine. L-Arginine + H2O <=> L-Ornithine + Urea (R00551, EC 3.5.3.1). Catalysed by arginase: BXT84_02690.
- L-Arginine <=> Agmatine. L-Arginine <=> Agmatine + CO2 (R00566, EC 4.1.1.19). Catalysed by arginine decarboxylase: BXT84_15585.
- Agmatine <=> Putrescine. Agmatine + H2O <=> Putrescine + Urea (R01157, EC 3.5.3.11). Catalysed by agmatinase: BXT84_15575, BXT84_15825.
- Prephenate <=> 3-(4-Hydroxyphenyl)pyruvate. Prephenate + NAD+ <=> 3-(4-Hydroxyphenyl)pyruvate + CO2 + NADH + H+ (R01728, EC 1.3.1.12). Catalysed by prephenate dehydrogenase: BXT84_11500.
- Isocitrate <=> Oxalosuccinate. Isocitrate + NADP+ <=> Oxalosuccinate + NADPH + H+ (R01899, EC 1.1.1.42). Catalysed by isocitrate dehydrogenase: BXT84_09895.
- Oxalosuccinate <=> 2-Oxoglutarate. Oxalosuccinate <=> 2-Oxoglutarate + CO2 (R00268, EC 1.1.1.42). Catalysed by isocitrate dehydrogenase: BXT84_09895.
- (S)-Malate <=> Fumarate. (S)-Malate <=> Fumarate + H2O (R01082, EC 4.2.1.2). Catalysed by fumarate hydratase, class II: aspA (BXT84_12860).
- D-Glucose 1-phosphate <=> alpha-D-Glucose 6-phosphate (R00959, EC 5.4.2.2). Catalysed by phosphomannomutase / phosphoglucomutase: BXT84_13110.
- alpha-D-Glucose 6-phosphate <=> beta-D-Glucose 6-phosphate (R02739, EC 5.3.1.9). Catalysed by glucose-6-phosphate isomerase, archaeal: BXT84_15090; transaldolase / glucose-6-phosphate isomerase: BXT84_09135.
- beta-D-Glucose 6-phosphate <=> D-Glucono-1,5-lactone 6-phosphate. beta-D-Glucose 6-phosphate + NADP+ <=> D-Glucono-1,5-lactone 6-phosphate + NADPH + H+ (R02736, EC 1.1.1.363, 1.1.1.49). Catalysed by glucose-6-phosphate 1-dehydrogenase: BXT84_09125, BXT84_13530.
- D-Glucono-1,5-lactone 6-phosphate <=> 6-Phospho-D-gluconate. D-Glucono-1,5-lactone 6-phosphate + H2O <=> 6-Phospho-D-gluconate (R02035, EC 3.1.1.31). Catalysed by 6-phosphogluconolactonase: BXT84_09115.
- 6-Phospho-D-gluconate <=> D-Ribulose 5-phosphate. 6-Phospho-D-gluconate + NADP+ <=> D-Ribulose 5-phosphate + CO2 + NADPH + H+ (R01528, EC 1.1.1.44). Catalysed by 6-phosphogluconate dehydrogenase: BXT84_09130.
- 6-Phospho-D-gluconate <=> D-Ribulose 5-phosphate. 6-Phospho-D-gluconate + NAD+ <=> D-Ribulose 5-phosphate + CO2 + NADH + H+ (R10221, EC 1.1.1.343). Catalysed by 6-phosphogluconate dehydrogenase: BXT84_09130.
- beta-D-Glucose 6-phosphate <=> D-Glucono-1,5-lactone 6-phosphate. beta-D-Glucose 6-phosphate + NAD+ <=> D-Glucono-1,5-lactone 6-phosphate + NADH + H+ (R10907, EC 1.1.1.363). Catalysed by glucose-6-phosphate 1-dehydrogenase: BXT84_09125, BXT84_13530.
- alpha-D-Glucose 6-phosphate <=> beta-D-Fructose 6-phosphate (R02740, EC 5.3.1.9). Catalysed by glucose-6-phosphate isomerase, archaeal: BXT84_15090; transaldolase / glucose-6-phosphate isomerase: BXT84_09135.
- alpha-D-Glucose 6-phosphate <=> D-Fructose 6-phosphate (R13199, EC 5.3.1.9). Catalysed by glucose-6-phosphate isomerase, archaeal: BXT84_15090; transaldolase / glucose-6-phosphate isomerase: BXT84_09135.
- D-Glucose 1-phosphate <=> D-Glucose 6-phosphate (R08639, EC 5.4.2.2). Catalysed by phosphomannomutase / phosphoglucomutase: BXT84_13110.
- D-Glucose 6-phosphate <=> D-Glucose. ATP + D-Glucose <=> ADP + D-Glucose 6-phosphate (R00299, EC 2.7.1.2). Catalysed by glucokinase: BXT84_09145.
- D-Gluconic acid <=> 6-Phospho-D-gluconate. ATP + D-Gluconic acid <=> ADP + 6-Phospho-D-gluconate (R01737, EC 2.7.1.12). Catalysed by gluconokinase: BXT84_10575.
- D-Glucose 6-phosphate <=> D-Fructose 6-phosphate (R00771, EC 5.3.1.9). Catalysed by glucose-6-phosphate isomerase, archaeal: BXT84_15090; transaldolase / glucose-6-phosphate isomerase: BXT84_09135.
- Starch <=> Maltose + Dextrin. Starch <=> Dextrin + Maltose (R02112, EC 3.2.1.1). Catalysed by maltose alpha-D-glucosyltransferase / alpha-amylase: BXT84_11960.
- Maltodextrin <=> Maltose. Maltodextrin + H2O <=> Maltose (R11262, EC 3.2.1.1). Catalysed by maltose alpha-D-glucosyltransferase / alpha-amylase: BXT84_11960.
- L-Homoserine <=> O-Succinyl-L-homoserine. Succinyl-CoA + L-Homoserine <=> CoA + O-Succinyl-L-homoserine (R01777, EC 2.3.1.46). Catalysed by homoserine O-acetyltransferase/O-succinyltransferase: BXT84_09155; homoserine O-succinyltransferase/O-acetyltransferase: BXT84_02055.
- O-Succinyl-L-homoserine <=> Succinate + L-Cystathionine. O-Succinyl-L-homoserine + L-Cysteine <=> L-Cystathionine + Succinate (R03260, EC 2.5.1.48). Catalysed by cystathionine gamma-synthase: BXT84_11885, BXT84_12285.
- Succinate <=> Succinyl-CoA. ATP + Succinate + CoA <=> ADP + Orthophosphate + Succinyl-CoA (R00405, EC 6.2.1.5). Catalysed by succinyl-CoA synthetase alpha subunit: BXT84_09910; succinyl-CoA synthetase beta subunit: BXT84_09905.
- Succinate <=> Fumarate. Quinone + Succinate <=> Hydroquinone + Fumarate (R02164, EC 1.3.5.1). Catalysed by succinate dehydrogenase flavoprotein subunit: BXT84_05565; succinate dehydrogenase iron-sulfur subunit: BXT84_05570.
- L-Threonine <=> Glycine. L-Threonine <=> Glycine + Acetaldehyde (R00751, EC 4.1.2.48). Catalysed by threonine aldolase: BXT84_05550.
- L-Threonine <=> 2-Oxobutanoate. L-Threonine <=> 2-Oxobutanoate + Ammonia (R00996, EC 4.3.1.19). Catalysed by threonine dehydratase: BXT84_01505.
- Penicillin <=> 6-Aminopenicillanate. Penicillin + H2O <=> Carboxylate + 6-Aminopenicillanate (R02170, EC 3.5.1.11). Catalysed by penicillin G amidase: BXT84_15420.
- Fe-coproporphyrin III <=> Coproporphyrin III. Fe-coproporphyrin III + 2 H+ <=> Coproporphyrin III + Fe2+ (R11329, EC 4.99.1.9). Catalysed by protoporphyrin/coproporphyrin ferrochelatase: BXT84_04805.
- Aminofructose 6-phosphate <=> Iminoerythrose 4-phosphate. Aminofructose 6-phosphate + D-Ribose 5-phosphate <=> Iminoerythrose 4-phosphate + Sedoheptulose 7-phosphate (R06590, EC 2.2.1.1). Catalysed by transketolase: BXT84_09140.
- AMP <=> ADP. ATP + AMP <=> 2 ADP (R00127, EC 2.7.4.3). Catalysed by adenylate kinase: BXT84_02520.
- IMP <=> 1-(5'-Phosphoribosyl)-5-formamido-4-imidazolecarboxamide. IMP + H2O <=> 1-(5'-Phosphoribosyl)-5-formamido-4-imidazolecarboxamide (R01127, EC 3.5.4.10). Catalysed by phosphoribosylaminoimidazolecarboxamide formyltransferase / IMP cyclohydrolase: BXT84_08695.
- IMP <=> Xanthosine 5'-phosphate. IMP + NAD+ + H2O <=> Xanthosine 5'-phosphate + NADH + H+ (R01130, EC 1.1.1.205). Catalysed by IMP dehydrogenase: BXT84_08580.
- Xanthosine 5'-phosphate <=> Xanthine. Xanthosine 5'-phosphate + Diphosphate <=> Xanthine + 5-Phospho-alpha-D-ribose 1-diphosphate (R02142, EC 2.4.2.8). Catalysed by hypoxanthine phosphoribosyltransferase: BXT84_08645.
- Xanthosine 5'-phosphate <=> Xanthosine. Xanthosine 5'-phosphate + H2O <=> Xanthosine + Orthophosphate (R02719, EC 3.1.3.5). Catalysed by 5'/3'-nucleotidase: BXT84_06750, BXT84_13905.
- Sulfate <=> Adenylyl sulfate. ATP + Sulfate <=> Diphosphate + Adenylyl sulfate (R00529, EC 2.7.7.4). Catalysed by sulfate adenylyltransferase: BXT84_07895.
- L-Asparagine <=> L-Aspartate. ATP + L-Aspartate + L-Glutamine + H2O <=> AMP + Diphosphate + L-Asparagine + L-Glutamate (R00578, EC 6.3.5.4). Catalysed by asparagine synthase (glutamine-hydrolysing): BXT84_04050, BXT84_04570.
- 5-Phosphoribosylamine <=> 5-Phospho-alpha-D-ribose 1-diphosphate. 5-Phosphoribosylamine + Diphosphate + L-Glutamate <=> L-Glutamine + 5-Phospho-alpha-D-ribose 1-diphosphate + H2O (R01072, EC 2.4.2.14). Catalysed by amidophosphoribosyltransferase: BXT84_08680.
- L-Leucine <=> 4-Methyl-2-oxopentanoate. L-Leucine + H2O + NAD+ <=> 4-Methyl-2-oxopentanoate + Ammonia + NADH + H+ (R01088, EC 1.4.1.9). Catalysed by leucine dehydrogenase: BXT84_05915.
- L-Leucine <=> 4-Methyl-2-oxopentanoate. L-Leucine + 2-Oxoglutarate <=> 4-Methyl-2-oxopentanoate + L-Glutamate (R01090, EC 2.6.1.42). Catalysed by branched-chain amino acid aminotransferase: BXT84_09785, BXT84_12140.
- Butanoyl-CoA <=> Crotonoyl-CoA. Butanoyl-CoA + FAD <=> FADH2 + Crotonoyl-CoA (R01175, EC 1.3.8.7). Catalysed by acyl-CoA dehydrogenase: BXT84_07380.
- alpha-D-Glucose <=> beta-D-Glucose (R01602, EC 5.1.3.3). Catalysed by aldose 1-epimerase: BXT84_10525.
- beta-D-Glucose <=> beta-D-Glucose 6-phosphate. ATP + beta-D-Glucose <=> ADP + beta-D-Glucose 6-phosphate (R01600, EC 2.7.1.2). Catalysed by glucokinase: BXT84_09145.
- Apo-[acyl-carrier protein] <=> Acyl-carrier protein. CoA + Apo-[acyl-carrier protein] <=> Adenosine 3',5'-bisphosphate + Acyl-carrier protein (R01625, EC 2.7.8.7). Catalysed by holo-[acyl-carrier protein] synthase: BXT84_08485.
- alpha-D-Glucose <=> alpha-D-Glucose 6-phosphate. ATP + alpha-D-Glucose <=> ADP + alpha-D-Glucose 6-phosphate (R01786, EC 2.7.1.2). Catalysed by glucokinase: BXT84_09145.
- N-Acetylornithine <=> N-Acetyl-L-glutamate 5-semialdehyde. N-Acetylornithine + 2-Oxoglutarate <=> N-Acetyl-L-glutamate 5-semialdehyde + L-Glutamate (R02283, EC 2.6.1.11). Catalysed by acetylornithine/N-succinyldiaminopimelate aminotransferase: BXT84_04905.
- Prunasin <=> Mandelonitrile. Prunasin + H2O <=> Mandelonitrile + D-Glucose (R02558, EC 3.2.1.21). Catalysed by beta-glucosidase: BXT84_03205, BXT84_14660, BXT84_15025.
- Prunasin <=> Amygdalin. Prunasin + D-Glucose <=> Amygdalin + H2O (R02985, EC 3.2.1.21). Catalysed by beta-glucosidase: BXT84_03205, BXT84_14660, BXT84_15025.
- (S)-3-Hydroxybutanoyl-CoA <=> Crotonoyl-CoA. (S)-3-Hydroxybutanoyl-CoA <=> Crotonoyl-CoA + H2O (R03026, EC 4.2.1.150, 4.2.1.17). Catalysed by enoyl-CoA hydratase: BXT84_12400; short-chain-enoyl-CoA hydratase: BXT84_01150.
- (S)-2-Methylbutanoyl-CoA <=> 2-Methylbut-2-enoyl-CoA. (S)-2-Methylbutanoyl-CoA + Acceptor <=> 2-Methylbut-2-enoyl-CoA + Reduced acceptor (R03172, EC 1.3.8.7). Catalysed by acyl-CoA dehydrogenase: BXT84_07380.
- Links (S)-2-Methylbutanoyl-CoA and CoA. (S)-2-Methylbutanoyl-CoA + Enzyme N6-(dihydrolipoyl)lysine <=> CoA + [Dihydrolipoyllysine-residue (2-methylpropanoyl)transferase] S-(2-methylbutanoyl)dihydrolipoyllysine (R03174, EC 2.3.1.168). Catalysed by 2-oxoisovalerate dehydrogenase E2 component (dihydrolipoyl transacylase): BXT84_00995.
- 5-Phosphoribosylamine <=> 5'-Phosphoribosylglycinamide. ATP + 5-Phosphoribosylamine + Glycine <=> ADP + Orthophosphate + 5'-Phosphoribosylglycinamide (R04144, EC 6.3.4.13). Catalysed by phosphoribosylamine---glycine ligase: BXT84_08700.
- 5'-Phosphoribosylglycinamide <=> 5'-Phosphoribosyl-N-formylglycinamide. 10-Formyltetrahydrofolate + 5'-Phosphoribosylglycinamide <=> Tetrahydrofolate + 5'-Phosphoribosyl-N-formylglycinamide (R04325, EC 2.1.2.2). Catalysed by phosphoribosylglycinamide formyltransferase 1: BXT84_08690.
- 5'-Phosphoribosyl-N-formylglycinamide <=> 2-(Formamido)-N1-(5'-phosphoribosyl)acetamidine. ATP + 5'-Phosphoribosyl-N-formylglycinamide + L-Glutamine + H2O <=> ADP + Orthophosphate + 2-(Formamido)-N1-(5'-phosphoribosyl)acetamidine + L-Glutamate (R04463, EC 6.3.5.3). Catalysed by phosphoribosylformylglycinamidine synthase subunit PurS: BXT84_08665; phosphoribosylformylglycinamidine synthase subunit PurQ / glutaminase: BXT84_08670; phosphoribosylformylglycinamidine synthase subunit PurL: BXT84_08675.
- 2-(Formamido)-N1-(5'-phosphoribosyl)acetamidine <=> Aminoimidazole ribotide. ATP + 2-(Formamido)-N1-(5'-phosphoribosyl)acetamidine <=> ADP + Orthophosphate + Aminoimidazole ribotide (R04208, EC 6.3.3.1). Catalysed by phosphoribosylformylglycinamidine cyclo-ligase: BXT84_08685.
- Aminoimidazole ribotide <=> 5-Carboxyamino-1-(5-phospho-D-ribosyl)imidazole. ATP + Aminoimidazole ribotide + HCO3- <=> ADP + Orthophosphate + 5-Carboxyamino-1-(5-phospho-D-ribosyl)imidazole (R07404, EC 6.3.4.18). Catalysed by 5-(carboxyamino)imidazole ribonucleotide synthase: BXT84_04600.
- 5-Carboxyamino-1-(5-phospho-D-ribosyl)imidazole <=> 1-(5-Phospho-D-ribosyl)-5-amino-4-imidazolecarboxylate (R07405, EC 5.4.99.18). Catalysed by 5-(carboxyamino)imidazole ribonucleotide mutase: BXT84_04595.
- 1-(5-Phospho-D-ribosyl)-5-amino-4-imidazolecarboxylate <=> 1-(5'-Phosphoribosyl)-5-amino-4-(N-succinocarboxamide)-imidazole. ATP + 1-(5-Phospho-D-ribosyl)-5-amino-4-imidazolecarboxylate + L-Aspartate <=> ADP + Orthophosphate + 1-(5'-Phosphoribosyl)-5-amino-4-(N-succinocarboxamide)-imidazole (R04591, EC 6.3.2.6). Catalysed by phosphoribosylaminoimidazole-succinocarboxamide synthase: BXT84_08660.
- 1-(5'-Phosphoribosyl)-5-amino-4-(N-succinocarboxamide)-imidazole <=> 1-(5'-Phosphoribosyl)-5-amino-4-imidazolecarboxamide. 1-(5'-Phosphoribosyl)-5-amino-4-(N-succinocarboxamide)-imidazole <=> Fumarate + 1-(5'-Phosphoribosyl)-5-amino-4-imidazolecarboxamide (R04559, EC 4.3.2.2). Catalysed by adenylosuccinate lyase: BXT84_08655.
- 1-(5'-Phosphoribosyl)-5-amino-4-imidazolecarboxamide <=> 1-(5'-Phosphoribosyl)-5-formamido-4-imidazolecarboxamide. 10-Formyltetrahydrofolate + 1-(5'-Phosphoribosyl)-5-amino-4-imidazolecarboxamide <=> Tetrahydrofolate + 1-(5'-Phosphoribosyl)-5-formamido-4-imidazolecarboxamide (R04560, EC 2.1.2.3). Catalysed by phosphoribosylaminoimidazolecarboxamide formyltransferase / IMP cyclohydrolase: BXT84_08695.
- (2S,3S)-3-Hydroxy-2-methylbutanoyl-CoA <=> 2-Methylbut-2-enoyl-CoA. (2S,3S)-3-Hydroxy-2-methylbutanoyl-CoA <=> 2-Methylbut-2-enoyl-CoA + H2O (R04204, EC 4.2.1.17). Catalysed by enoyl-CoA hydratase: BXT84_12400.
- 2-Octaprenyl-6-methoxy-1,4-benzoquinone <=> 2-Octaprenyl-3-methyl-6-methoxy-1,4-benzoquinone. 2-Octaprenyl-6-methoxy-1,4-benzoquinone + S-Adenosyl-L-methionine <=> 2-Octaprenyl-3-methyl-6-methoxy-1,4-benzoquinone + S-Adenosyl-L-homocysteine (R04990). Catalysed by demethylmenaquinone methyltransferase / 2-methoxy-6-polyprenyl-1,4-benzoquinol methylase: BXT84_09355.
- UDP-glucose <=> D-Glucose 1-phosphate. UTP + D-Glucose 1-phosphate <=> Diphosphate + UDP-glucose (R00289, EC 2.7.7.9). Catalysed by UTP--glucose-1-phosphate uridylyltransferase: BXT84_01770.
- Sucrose 6'-phosphate <=> Sucrose. Sucrose 6'-phosphate + H2O <=> Sucrose + Orthophosphate (R00805, EC 3.1.3.24). Catalysed by sucrose-6-phosphatase: BXT84_11770.
- Sucrose <=> D-Fructose. Sucrose + H2O <=> D-Fructose + D-Glucose (R00801, EC 3.2.1.20). Catalysed by alpha-glucosidase: BXT84_06195.
- UDP-glucose <=> alpha,alpha'-Trehalose 6-phosphate. UDP-glucose + alpha-D-Glucose 6-phosphate <=> UDP + alpha,alpha'-Trehalose 6-phosphate (R02737, EC 2.4.1.15). Catalysed by trehalose 6-phosphate synthase: BXT84_11920.
- alpha,alpha'-Trehalose 6-phosphate <=> alpha,alpha-Trehalose. alpha,alpha'-Trehalose 6-phosphate + H2O <=> alpha,alpha-Trehalose + Orthophosphate (R02778, EC 3.1.3.12). Catalysed by trehalose 6-phosphate phosphatase: BXT84_11915.
- Links UDP-glucose and UDP-6-sulfoquinovose. UDP-glucose + Sulfite <=> UDP-6-sulfoquinovose + H2O (R05775, EC 3.13.1.1). Catalysed by UDP-sulfoquinovose synthase: BXT84_13275.
- (S)-3-Methyl-2-oxopentanoic acid + Enzyme N6-(lipoyl)lysine <=> [Dihydrolipoyllysine-residue (2-methylpropanoyl)transferase] S-(2-methylbutanoyl)dihydrolipoyllysine + CO2 (R04225, EC 1.2.4.4). Catalysed by 2-oxoisovalerate dehydrogenase E1 component subunit alpha: BXT84_00980, BXT84_00985; 2-oxoisovalerate dehydrogenase E1 component subunit beta: BXT84_00990.
- Enzyme N6-(dihydrolipoyl)lysine + NAD+ <=> Enzyme N6-(lipoyl)lysine + NADH + H+ (R07618, EC 1.8.1.4). Catalysed by dihydrolipoyl dehydrogenase: BXT84_00975, BXT84_01035, BXT84_01885, BXT84_13485.

## Other genes on the map
- BXT84_04035: pyruvate, phosphate dikinase [K01006; EC 2.7.9.1]
- BXT84_13045: sulfurtransferase [K02439; EC 2.8.1.1]
- BXT84_11705: phosphate acyltransferase [K03621; EC 2.3.1.274]

## Modules complete in this genome
- Lysine biosynthesis, DAP aminotransferase pathway, aspartate => lysine (M00527)
- Cysteine biosynthesis, serine => cysteine (M00021)
- Tryptophan biosynthesis, chorismate => tryptophan (M00023)
- Riboflavin biosynthesis, plants and bacteria, GTP => riboflavin/FMN/FAD (M00125)
- Histidine biosynthesis, PRPP => histidine (M00026)
- Pantothenate biosynthesis, valine/L-aspartate => pantothenate (M00119)
- Threonine biosynthesis, aspartate => homoserine => threonine (M00018)
- Leucine biosynthesis, 2-oxoisovalerate => 2-oxoisocaproate (M00432)
- dTDP-L-Rha biosynthesis, Glc-1P => dTDP-L-Rha (M00793)
